D-Glutamine and D-glutamate metabolism in Lactococcus lactis subsp. lactis (strain IL1403)
Subsystem of Path2Models BMID000000140857, a genome-scale metabolic model of Lactococcus lactis subsp. lactis (strain IL1403). It holds 6 reactions and 6 genes.
The model assigns no subsystems; reactions are grouped by the KEGG pathway of their KEGG reaction, so a group may be only a fragment of its pathway. Arrows are two-way because the pipeline did not curate directions.

reaction | equation | compartment | EC | gene rule | PMID
MNXR5205_i: UDP-N-acetylmuramoyl-L-alanine:D-glutamate ligase(ADP-forming) | H(+) + ADP + phosphate + UDP-N-acetylmuramoyl-L-alanyl-D-glutamate(4-) <-> UDP-N-acetylmuramoyl-L-alaninate(3-) + ATP + D-glutamate | intracellular | 6.3.2.9 | L0237 | -
MNXR31606_i: glutamate racemase | L-glutamate <-> D-glutamate | intracellular | 5.1.1.3 | L0120 | -
MNXR55986_i: UDP-N-acetylmuramate:L-alanine ligase (ADP-forming) | H(+) + UDP-N-acetylmuramoyl-L-alaninate(3-) + ADP + phosphate <-> ATP + L-alanine zwitterion + UDP-N-acetyl-alpha-D-muramate | intracellular | 6.3.2.8 | L101678 | -
MNXR32746_i: L-Glutamine amidohydrolase | H2O + L-glutamine zwitterion <-> NH4(+) + L-glutamate | intracellular | 1.4.1.13, 1.4.7.1, 3.5.1.2, 3.5.1.38, 4.3.3.6, 6.3.5.4, 6.3.5.5 | L0118 | -
MNXR32818_i: L-glutamate:NAD+ oxidoreductase (deaminating) | H2O + NAD(+) + L-glutamate <-> H(+) + NADH(2-) + NH4(+) + 2-oxoglutarate | intracellular | 1.4.1.2, 1.4.1.3, 1.4.1.4 | L0119 or L114827 | -
MNXR33333_i: L-Glutamate:NADP+ oxidoreductase (deaminating) | H2O + NADP(+) + L-glutamate <-> H(+) + NH4(+) + 2-oxoglutarate + NADPH | intracellular | 1.4.1.13, 1.4.1.2, 1.4.1.3, 1.4.1.4 | L0119 or L114827 | -